Pyruvate metabolism in an organism or community that the file does not name
Subsystem of SRR9275390.asm1 (Gibbons-Lab/2021_microbiome_course_data), a genome-scale metabolic model of an organism or community that the file does not name. It holds 11 reactions and 15 genes.
The model file names no subsystems; reactions are grouped by the subsystem or pathway that their identifiers have in BiGG, VMH, KEGG or MetaCyc, so a group may be only a fragment of its pathway.

reaction | equation | compartment | EC | gene rule | PMID
Acetate kinase | Acetate + ATP ⇌ Acetyl phosphate + ADP | cytosol | 2.7.2.1, 2.7.2.15 | k141_19_6 or k141_39_115 | -
Phosphotransacetylase | Acetyl-CoA + Phosphate ⇌ Acetyl phosphate + CoA | cytosol | 2.3.1.8 | k141_19_7 | -
Alcohol dehydrogenase (L-lactaldehyde) | L-Lactaldehyde + NAD+ ⇌ H+ + Methylglyoxal + NADH | cytosol | 1.1.1.21, 1.1.1.6, 1.1.1.78 | k141_39_107 | -
PANO | H2O + Methylglyoxal + NAD+ → 2 H+ + NADH + Pyruvate | cytosol | - | k141_39_95 | -
Pyruvate formate lyase | CoA + Pyruvate → Acetyl-CoA + Formate | cytosol | 2.3.1.54 | k141_35_13 or (k141_35_13 and k141_35_14) | -
Acetaldehyde dehydrogenase (acetylating) | Acetaldehyde + CoA + NAD+ ⇌ Acetyl-CoA + H+ + NADH | cytosol | 1.2.1.10 | k141_25_78 or k141_28_24 | -
Aldose reductase (acetol) | Acetol cytosol + H+ + NADPH → (S)-Propane-1,2-diol + NADP+ | cytosol | - | k141_12_1 or k141_28_24 | -
Lactate racemase | L-Lactate ⇌ D-Lactate | cytosol | 5.1.2.1 | k141_12_17 | -
Sodium transport out via ABC system | ATP [cytosol] + H2O [cytosol] + Sodium [cytosol] → ADP [cytosol] + H+ [cytosol] + Sodium [extracellular space] + Phosphate [cytosol] | several | 3.6.3.15, 3.6.3.7 | k141_35_70 | -
Alcohol dehydrogenase  reverse rxn  acetaldehyde   ethanol | Acetaldehyde + H+ + NADH ⇌ Ethanol + NAD+ | cytosol | 1.1.1.1, 1.1.1.71 | k141_16_97 or k141_39_130 | -
Alcohol dehydrogenase (ethanol) | Ethanol + NAD+ ⇌ Acetaldehyde + H+ + NADH | cytosol | 1.1.1.1, 1.1.1.71 | k141_16_66 or k141_16_97 or k141_25_78 or k141_28_24 or k141_39_130 | -